Pathway: Peptidoglycan biosynthesis - Bradyrhizobium sp. 62B
KEGG pathway bray00550
Organism: Bradyrhizobium sp. 62B (Prokaryotes > Bacteria > Alphaproteobacteria > Bradyrhizobium)
The steps and any description are KEGG's general ones. This genome's genes are matched to them by orthology.
Only part of this genome's gene assignments is listed here.
Class: Metabolism > Glycan biosynthesis and metabolism

[Reactions]
UDP-N-acetyl-alpha-D-glucosamine => UDP-N-acetyl-3-(1-carboxyvinyl)-D-glucosamine. Phosphoenolpyruvate + UDP-N-acetyl-alpha-D-glucosamine <=> UDP-N-acetyl-3-(1-carboxyvinyl)-D-glucosamine + Orthophosphate (R00660, EC 2.5.1.7). Catalysed by UDP-N-acetylglucosamine 1-carboxyvinyltransferase: murA (ML401_33870).
UDP-N-acetyl-3-(1-carboxyvinyl)-D-glucosamine => UDP-N-acetylmuramate. UDP-N-acetylmuramate + NAD+ <=> UDP-N-acetyl-3-(1-carboxyvinyl)-D-glucosamine + NADH + H+ (R03191, EC 1.3.1.98). Catalysed by UDP-N-acetylmuramate dehydrogenase: murB (ML401_26920).
UDP-N-acetylmuramate => UDP-N-acetylmuramoyl-L-alanine. ATP + UDP-N-acetylmuramate + L-Alanine <=> ADP + Orthophosphate + UDP-N-acetylmuramoyl-L-alanine (R03193, EC 6.3.2.8). Catalysed by UDP-N-acetylmuramate--alanine ligase: murC (ML401_26925).
UDP-N-acetylmuramoyl-L-alanine => UDP-N-acetylmuramoyl-L-alanyl-D-glutamate. ATP + UDP-N-acetylmuramoyl-L-alanine + D-Glutamate <=> ADP + Orthophosphate + UDP-N-acetylmuramoyl-L-alanyl-D-glutamate (R02783, EC 6.3.2.9). Catalysed by UDP-N-acetylmuramoylalanine--D-glutamate ligase: murD (ML401_26940).
UDP-N-acetylmuramoyl-L-alanyl-gamma-D-glutamyl-L-lysine + D-Alanyl-D-alanine => UDPMurNAc(oyl-L-Ala-D-gamma-Glu-L-Lys-D-Ala-D-Ala). ATP + UDP-N-acetylmuramoyl-L-alanyl-gamma-D-glutamyl-L-lysine + D-Alanyl-D-alanine <=> ADP + Orthophosphate + UDPMurNAc(oyl-L-Ala-D-gamma-Glu-L-Lys-D-Ala-D-Ala) (R04573, EC 6.3.2.10). Catalysed by UDP-N-acetylmuramoyl-tripeptide--D-alanyl-D-alanine ligase: murF (ML401_26950).
UDPMurNAc(oyl-L-Ala-D-gamma-Glu-L-Lys-D-Ala-D-Ala) + di-trans,poly-cis-Undecaprenyl phosphate => MurAc(oyl-L-Ala-D-gamma-Glu-L-Lys-D-Ala-D-Ala)-diphospho-undecaprenol. UDPMurNAc(oyl-L-Ala-D-gamma-Glu-L-Lys-D-Ala-D-Ala) + di-trans,poly-cis-Undecaprenyl phosphate <=> UMP + MurAc(oyl-L-Ala-D-gamma-Glu-L-Lys-D-Ala-D-Ala)-diphospho-undecaprenol (R05629, EC 2.7.8.13). Catalysed by phospho-N-acetylmuramoyl-pentapeptide-transferase: mraY (ML401_26945).
MurAc(oyl-L-Ala-D-gamma-Glu-L-Lys-D-Ala-D-Ala)-diphospho-undecaprenol => Undecaprenyl-diphospho-N-acetylmuramoyl-(N-acetylglucosamine)-L-alanyl-gamma-D-glutamyl-L-lysyl-D-alanyl-D-alanine. MurAc(oyl-L-Ala-D-gamma-Glu-L-Lys-D-Ala-D-Ala)-diphospho-undecaprenol + UDP-N-acetyl-alpha-D-glucosamine <=> Undecaprenyl-diphospho-N-acetylmuramoyl-(N-acetylglucosamine)-L-alanyl-gamma-D-glutamyl-L-lysyl-D-alanyl-D-alanine + UDP (R05662, EC 2.4.1.227). Catalysed by UDP-N-acetylglucosamine--N-acetylmuramyl-(pentapeptide) pyrophosphoryl-undecaprenol N-acetylglucosamine transferase: murG (ML401_26930).
UDP-N-acetylmuramoyl-L-alanyl-gamma-D-glutamyl-meso-2,6-diaminopimelate + D-Alanyl-D-alanine => UDP-N-acetylmuramoyl-L-alanyl-D-glutamyl-6-carboxy-L-lysyl-D-alanyl-D-alanine. ATP + UDP-N-acetylmuramoyl-L-alanyl-gamma-D-glutamyl-meso-2,6-diaminopimelate + D-Alanyl-D-alanine <=> ADP + Orthophosphate + UDP-N-acetylmuramoyl-L-alanyl-D-glutamyl-6-carboxy-L-lysyl-D-alanyl-D-alanine (R04617, EC 6.3.2.10). Catalysed by UDP-N-acetylmuramoyl-tripeptide--D-alanyl-D-alanine ligase: murF.
UDP-N-acetylmuramoyl-L-alanyl-D-glutamyl-6-carboxy-L-lysyl-D-alanyl-D-alanine + di-trans,poly-cis-Undecaprenyl phosphate => Undecaprenyl-diphospho-N-acetylmuramoyl-L-alanyl-D-glutamyl-meso-2,6-diaminopimeloyl-D-alanyl-D-alanine. UDP-N-acetylmuramoyl-L-alanyl-D-glutamyl-6-carboxy-L-lysyl-D-alanyl-D-alanine + di-trans,poly-cis-Undecaprenyl phosphate <=> UMP + Undecaprenyl-diphospho-N-acetylmuramoyl-L-alanyl-D-glutamyl-meso-2,6-diaminopimeloyl-D-alanyl-D-alanine (R05630, EC 2.7.8.13). Catalysed by phospho-N-acetylmuramoyl-pentapeptide-transferase: mraY.
Undecaprenyl-diphospho-N-acetylmuramoyl-L-alanyl-D-glutamyl-meso-2,6-diaminopimeloyl-D-alanyl-D-alanine => Undecaprenyl-diphospho-N-acetylmuramoyl-(N-acetylglucosamine)-L-alanyl-D-glutamyl-meso-2,6-diaminopimeloyl-D-alanyl-D-alanine. Undecaprenyl-diphospho-N-acetylmuramoyl-L-alanyl-D-glutamyl-meso-2,6-diaminopimeloyl-D-alanyl-D-alanine + UDP-N-acetyl-alpha-D-glucosamine <=> Undecaprenyl-diphospho-N-acetylmuramoyl-(N-acetylglucosamine)-L-alanyl-D-glutamyl-meso-2,6-diaminopimeloyl-D-alanyl-D-alanine + UDP (R05032, EC 2.4.1.227). Catalysed by UDP-N-acetylglucosamine--N-acetylmuramyl-(pentapeptide) pyrophosphoryl-undecaprenol N-acetylglucosamine transferase: murG.
UDP-N-acetyl-3-(1-carboxyvinyl)-D-glucosamine => UDP-N-acetylmuramate. UDP-N-acetylmuramate + NADP+ <=> UDP-N-acetyl-3-(1-carboxyvinyl)-D-glucosamine + NADPH + H+ (R03192, EC 1.3.1.98). Catalysed by UDP-N-acetylmuramate dehydrogenase: murB.
D-Alanine <=> D-Alanyl-D-alanine. ATP + 2 D-Alanine <=> ADP + Orthophosphate + D-Alanyl-D-alanine (R01150, EC 6.3.2.4). Catalysed by D-alanine-D-alanine ligase: ML401_26915.
di-trans,poly-cis-Undecaprenyl diphosphate => di-trans,poly-cis-Undecaprenyl phosphate. di-trans,poly-cis-Undecaprenyl diphosphate + H2O <=> di-trans,poly-cis-Undecaprenyl phosphate + Orthophosphate (R05627, EC 3.6.1.27). Catalysed by undecaprenyl-diphosphatase: ML401_34435.

[Other genes on the map]
ftsW (ML401_26935): peptidoglycan glycosyltransferase [K03588; EC 2.4.99.28]
mtgA (ML401_33335): peptidoglycan glycosyltransferase [K03814; EC 2.4.99.28]
pbpC (ML401_16635): penicillin-binding protein 1C [K05367; EC 2.4.99.28]
